One subsystem of Path2Models BMID000000140958, a genome-scale metabolic model of Staphylothermus hellenicus (strain DSM 12710 / JCM 10830 / BK20S6-10-b1 / P8): 1 reaction and 2 genes.
The model assigns no subsystems; reactions are grouped by the KEGG pathway of their KEGG reaction, so a group may be only a fragment of its pathway. Arrows are two-way because the pipeline did not curate directions.

- NH4(+) + 2-oxobutanoate ⇌ L-threonine zwitterion in the intracellular. L-threonine ammonia-lyase (2-oxobutanoate-forming) (EC 4.3.1.19), encoded by ilvA or MetaCyc_GC4A_288_MONOMER. KEGG R00996.

Genes: ilvA, MetaCyc_GC4A_288_MONOMER

Subsystem: Valine, leucine and isoleucine biosynthesis